Heme synthesis in Enterococcus faecalis B1532
Subsystem of AGORA2 Enterococcus faecalis B1532, a genome-scale metabolic model of Enterococcus faecalis B1532, version 2.01. It holds 7 reactions and 2 genes.

1. Ferrochelatase, Cytosol
   Fe2+ + Protoporphyrin -> 2 proton + Protoheme  (cytosol)
   Genes: S97_RS13655
   MetaNetX MNXR70157

2. glutamate-1-semialdehyde aminotransferase, EC 5.4.3.8
   L-Glutamate 1-semialdehyde <-> 5-Amino-4-oxopentanoate  (cytosol)
   MetaNetX MNXR2422

3. Porphobilinogen Synthase, EC 4.2.1.24
   2 5-Amino-4-oxopentanoate -> 2 Water + proton + Porphobilinogen  (cytosol)
   Rhea 24067; KEGG R00036; MetaNetX MNXR103095

4. Hydroxymethylbilane Synthase, EC 2.5.1.61, 4.3.1.8
   Water + 4 Porphobilinogen -> Hydroxymethylbilane + 4 Ammonium  (cytosol)
   Rhea 13188; KEGG R00084; MetaNetX MNXR100658

5. Uroporphyrinogen-Iii Synthase, EC 4.2.1.75
   Hydroxymethylbilane -> Water + Uroporphyrinogen III  (cytosol)
   KEGG R03165; MetaNetX MNXR105139

6. Uroporphyrinogen Decarboxylase (Uroporphyrinogen Iii), EC 4.1.1.37
   4 proton + Uroporphyrinogen III -> 4 Carbon dioxide + Coproporphyrinogen III  (cytosol)
   KEGG R03197; MetaNetX MNXR105140

7. Coproporphyrinogen Oxidase (O2 Required), EC 1.3.3.3
   Coproporphyrinogen III + 2 proton + O2 -> 2 Carbon dioxide + 2 Water + Protoporphyrinogen IX  (cytosol)
   Genes: S97_RS10400
   Rhea 18260; KEGG R03220; MetaNetX MNXR96880

Genes: S97_RS10400, S97_RS13655